Cardiolipin Biosynthesis CL(15:0/20:0/i-24:0/25:0) (PW223898)

Organism: Homo sapiens
Category: Metabolic

Summary:
Cardiolipin (CL) is an important component of the inner mitochondrial membrane where it constitutes about 20% of the total lipid composition. It is essential for the optimal function of numerous enzymes that are involved in mitochondrial energy metabolism (Wikipedia). Cardiolipin biosynthesis occurs mainly in the mitochondria, but there also exists an alternative synthesis route for CDP-diacylglycerol that takes place in the endoplasmic reticulum. This second route may supplement this pathway. All membrane-localized enzymes are coloured dark green in the image. First, dihydroxyacetone phosphate (or glycerone phosphate) from glycolysis is used by the cytosolic enzyme glycerol-3-phosphate dehydrogenase [NAD(+)] to synthesize sn-glycerol 3-phosphate. Second, the mitochondrial outer membrane enzyme glycerol-3-phosphate acyltransferase esterifies an acyl-group to the sn-1 position of sn-glycerol 3-phosphate to form 1-acyl-sn-glycerol 3-phosphate (lysophosphatidic acid or LPA). Third, the enzyme 1-acyl-sn-glycerol-3-phosphate acyltransferase converts LPA into phosphatidic acid (PA or 1,2-diacyl-sn-glycerol 3-phosphate) by esterifying an acyl-group to the sn-2 position of the glycerol backbone. PA is then transferred to the inner mitochondrial membrane to continue cardiolipin synthesis. Fourth, magnesium-dependent phosphatidate cytidylyltransferase catalyzes the conversion of PA into CDP-diacylglycerol. Fifth, CDP-diacylglycerol--glycerol-3-phosphate 3-phosphatidyltransferase synthesizes phosphatidylglycerophosphate (PGP). Sixth, phosphatidylglycerophosphatase and protein-tyrosine phosphatase dephosphorylates PGP to form phosphatidylglycerol (PG). Last, cardiolipin synthase catalyzes the synthesis of cardiolipin by transferring a phosphatidyl group from a second CDP-diacylglycerol to PG. It requires a divalent metal cation cofactor.

Proteins:
Glycerol-3-phosphate dehydrogenase [NAD(+)], cytoplasmic (GPD1, P21695); 1-Acyl-sn-glycerol-3-phosphate acyltransferase epsilon (AGPAT5, Q9NUQ2); Phosphatidate cytidylyltransferase 2 (CDS2, O95674); CDP-diacylglycerol--glycerol-3-phosphate 3-phosphatidyltransferase, mitochondrial (PGS1, Q32NB8); Phosphatidylglycerophosphatase and protein-tyrosine phosphatase 1 (PTPMT1, Q8WUK0); Cardiolipin synthase (CRLS1, Q9UJA2); Glycerol-3-phosphate acyltransferase

Genes in the diagram:
GPAM

Metabolites:
CDP-DG(15:0/15:0); Coenzyme A; Cytidine monophosphate; Cytidine triphosphate; Dihydroxyacetone phosphate; Glycerol 3-phosphate; Hydrogen Ion; LysoPA(15:0/0:0); NAD; NADH; Oleoyl-CoA; PA(15:0/15:0); PG(16:0/16:0); PGP(15:0/15:0); Phosphate; Pyrophosphate; Tetradecanoyl-CoA ; Water

Reactions among these elements:
1. Dihydroxyacetone phosphate + NADH => Glycerol 3-phosphate + NAD; catalyst: Glycerol-3-phosphate dehydrogenase [NAD(+)], cytoplasmic (GPD1)
2. CDP-DG(15:0/15:0) + Glycerol 3-phosphate => PGP(15:0/15:0) + Cytidine monophosphate; catalyst: CDP-diacylglycerol--glycerol-3-phosphate 3-phosphatidyltransferase, mitochondrial

References:
PMID 16678169, PMID 21173190, PMID 22409430, PMID 16460752